Steroid biosynthesis in Treponema pallidum subsp. endemicum
Subsystem of 53436.3 (emmamglass/Bacterial_Pathogens_GENRE_Database), a genome-scale metabolic model of Treponema pallidum subsp. endemicum. It holds 5 reactions and 1 gene.
The model file names no subsystems; reactions are grouped by the subsystem or pathway that their identifiers have in BiGG, VMH, KEGG or MetaCyc, so a group may be only a fragment of its pathway.
The model names genes by KEGG entries, such as hhy:Halhy_6584. These are probably homologs, not this organism's own genes.

1. 5alpha-cholest-7-en-3beta-ol, NAD(P)H:oxygen 5-oxidoreductase, EC 1.14.21.6
   Episterol + NADP <-> 5-Dehydroepisterol + NADPH + H+  (cytosol)
   Genes: hhy:Halhy_6584

2. R07491, EC 1.14.21.6, 1.3.3.-
   Episterol <-> 2 H+ + 5-Dehydroepisterol  (cytosol)
   Genes: hhy:Halhy_6584

3. rxn07317, EC 1.14.21.6
   delta7-Avenasterol <-> 5-Dehydroavenasterol + 2 H+  (cytosol)
   Genes: hhy:Halhy_6584

4. Delta7-Sterol-C5(6)-Desaturase, EC 1.14.21.6
   O2 + Lathosterol + NADPH + H+ -> Provitamin D3 + 2 H2O + NADP  (cytosol)
   Genes: hhy:Halhy_6584

5. rxn07324, EC 1.3.1.72
   24-Methylenecholesterol + NADPH + H+ <-> Campesterol + NADP  (cytosol)